model_Tgondii_diamond (BioSystemsUM/merlinv4_paper), a genome-scale metabolic model of Toxoplasma gondii ME49: subsystems with one or two reactions

- ATP + HCO3- + Acetyl-CoA <-> ADP + Malonyl-CoA + Orthophosphate in the inside. ATP + Acetyl-CoA + HCO3- <=> ADP + Orthophosphate + Malonyl-CoA (EC 6.4.1.2), encoded by ACC2 or ACC1.
Subsystem: Aflatoxin biosynthesis

- L-Tyrosine + 2-Oxoglutarate <-> L-Glutamate + 3-(4-Hydroxyphenyl)pyruvate in the inside. L-Tyrosine + 2-Oxoglutarate <=> 3-(4-Hydroxyphenyl)pyruvate + L-Glutamate (EC 2.6.1.57, 2.6.1.5, 2.6.1.1, 2.6.1.9), encoded by TGME49_248600 or TGME49_310680.
Subsystem: Novobiocin biosynthesis

- Tetrangomycin <-> H2O + Tetrangulol in the inside. Tetrangomycin <=> Tetrangulol + H2O, no gene assigned.
Subsystem: Biosynthesis of type II polyketide products

- L-Glutamate 5-semialdehyde + NADP+ + Orthophosphate <-> H+ + L-Glutamyl 5-phosphate + NADPH in the inside. L-Glutamate 5-semialdehyde + Orthophosphate + NADP+ <=> L-Glutamyl 5-phosphate + NADPH + H+ (EC 1.2.1.41), encoded by TGME49_270550.
- L-Glutamate + ATP <-> L-Glutamyl 5-phosphate + ADP in the inside. ATP + L-Glutamate <=> ADP + L-Glutamyl 5-phosphate (EC 2.7.2.11), encoded by TGME49_265010.
Subsystem: Carbapenem biosynthesis

- 2,4-Dihydroxycinnamoyl-CoA <-> Umbelliferone + CoA in the inside. 2,4-Dihydroxycinnamoyl-CoA <=> Umbelliferone + CoA, no gene assigned.
- 6-Hydroxyferuloyl-CoA <-> Scopoletin + CoA in the inside. 6-Hydroxyferuloyl-CoA <=> Scopoletin + CoA, no gene assigned.
Subsystem: Phenylpropanoid biosynthesis

- H2O + (S)-2,3,4,5-Tetrahydropyridine-2-carboxylate <-> L-2-Aminoadipate 6-semialdehyde in the inside. (S)-2,3,4,5-Tetrahydropyridine-2-carboxylate + H2O <=> L-2-Aminoadipate 6-semialdehyde (EC 1.2.1.31, 1.4.1.18), no gene assigned.
- 2-Oxoglutarate + L-Phenylalanine <-> L-Glutamate + Phenylpyruvate in the inside. L-Phenylalanine + 2-Oxoglutarate <=> Phenylpyruvate + L-Glutamate (EC 2.6.1.57, 2.6.1.5, 2.6.1.1, 2.6.1.9), encoded by TGME49_248600 or TGME49_310680.
Subsystem: Tropane, piperidine and pyridine alkaloid biosynthesis

- ATP + D-Glucose <-> D-Glucose 6-phosphate + ADP in the inside. ATP + D-Glucose <=> ADP + D-Glucose 6-phosphate (EC 2.7.1.2, 2.7.1.1), encoded by TGME49_265450.
Subsystem: Neomycin, kanamycin and gentamicin biosynthesis

- H2O + NAD+ + 2-trans,6-trans-Farnesal <-> H+ + Farnesoic acid + NADH in the inside. 2-trans,6-trans-Farnesal + NAD+ + H2O <=> Farnesoic acid + NADH + H+ (EC 1.2.1.3), encoded by TGME49_264000 or TGME49_288450.
Subsystem: Insect hormone biosynthesis

- 1,6,6-Trimethyl-2,7-dioxabicyclo[3.2.2]nonan-3-one <-> 4,5-Dihydro-5,5-dimethyl-4-(3-oxobutyl)furan-2(3H)-one in the inside. 1,6,6-Trimethyl-2,7-dioxabicyclo[3.2.2]nonan-3-one <=> 4,5-Dihydro-5,5-dimethyl-4-(3-oxobutyl)furan-2(3H)-one, no gene assigned.
Subsystem: Monoterpenoid biosynthesis

- (2-Naphthyl)methanol + NAD+ <-> H+ + NADH + 2-Naphthaldehyde in the inside. (2-Naphthyl)methanol + NAD+ <=> 2-Naphthaldehyde + NADH + H+ (EC 1.1.1.1), encoded by TGME49_311780.
- 1-Hydroxymethylnaphthalene + NAD+ <-> H+ + 1-Naphthaldehyde + NADH in the inside. 1-Hydroxymethylnaphthalene + NAD+ <=> 1-Naphthaldehyde + NADH + H+ (EC 1.1.1.1), encoded by TGME49_311780.
Subsystem: Naphthalene degradation

- Itaconate + ATP + CoA <-> ADP + Itaconyl-CoA + Orthophosphate in the inside. ATP + Itaconate + CoA <=> ADP + Orthophosphate + Itaconyl-CoA (EC 6.2.1.5), encoded by TGME49_309752 or SCSA.
Subsystem: C5-Branched dibasic acid metabolism

- Benzoylacetyl-CoA + CoA <-> Benzoyl-CoA + Acetyl-CoA in the inside. Benzoylacetyl-CoA + CoA <=> Benzoyl-CoA + Acetyl-CoA (EC 2.3.1.16), encoded by TGME49_273740.
Subsystem: Ethylbenzene degradation

- Fumiquinazoline C <-> Fumiquinazoline D in the inside. Fumiquinazoline C <=> Fumiquinazoline D, no gene assigned.
Subsystem: Biosynthesis of various secondary metabolites - part 2

- H+ + NADPH + 22alpha-Hydroxy-campest-4-en-3-one <-> NADP+ + 22alpha-Hydroxy-5alpha-campestan-3-one in the inside. 22alpha-Hydroxy-campest-4-en-3-one + NADPH + H+ <=> 22alpha-Hydroxy-5alpha-campestan-3-one + NADP+ (EC 1.3.1.22), encoded by TGME49_304480.
- H+ + NADPH + Campest-4-en-3-one <-> NADP+ + 5alpha-Campestan-3-one in the inside. Campest-4-en-3-one + NADPH + H+ <=> 5alpha-Campestan-3-one + NADP+ (EC 1.3.1.22), encoded by TGME49_304480.
Subsystem: Brassinosteroid biosynthesis

- 9alpha-Hydroxyandrosta-1,4-diene-3,17-dione <-> 3-Hydroxy-9,10-secoandrosta-1,3,5(10)-triene-9,17-dione in the inside. 9alpha-Hydroxyandrosta-1,4-diene-3,17-dione <=> 3-Hydroxy-9,10-secoandrosta-1,3,5(10)-triene-9,17-dione, no gene assigned.
Subsystem: Steroid degradation

- 3alpha-Hydroxy-3,5-dihydromonacolin L acid <-> H2O + Monacolin L acid in the inside. 3alpha-Hydroxy-3,5-dihydromonacolin L acid <=> Monacolin L acid + H2O (EC 1.14.14.124), no gene assigned.
Subsystem: Biosynthesis of various secondary metabolites - part 1

- 2 Oxygen + 2 2,3,6-Trihydroxypyridine <-> Blue pigment + 2 Hydrogen peroxide in the inside. 2 2,3,6-Trihydroxypyridine + 2 Oxygen <=> Blue pigment + 2 Hydrogen peroxide, no gene assigned.
- 4 Oxygen + 2 3-Hydroxyanthranilate <-> 2 H+ + 2 Superoxide + Cinnavalininate + 2 Hydrogen peroxide in the inside. 2 3-Hydroxyanthranilate + 4 Oxygen <=> Cinnavalininate + 2 Superoxide + 2 Hydrogen peroxide + 2 H+ (EC 1.11.1.21, 1.11.1.6), encoded by TGME49_232250.
Subsystem: Non enzymatic

- (S)-3-Hydroxy-3-methylglutaryl-CoA <-> Acetoacetate + Acetyl-CoA in the inside. (S)-3-Hydroxy-3-methylglutaryl-CoA <=> Acetyl-CoA + Acetoacetate (EC 4.1.3.4), encoded by TGME49_204460.
- 2 Acetyl-CoA <-> Acetoacetyl-CoA + CoA in the inside. 2 Acetyl-CoA <=> CoA + Acetoacetyl-CoA (EC 2.3.1.9, 2.3.1.16), encoded by TGME49_273740 or TGME49_301120.
Subsystem: Synthesis and degradation of ketone bodies

- Oxygen + H+ + NADPH + 3-Cresol <-> H2O + NADP+ + 2,3-Dihydroxytoluene in the inside. 3-Cresol + Oxygen + NADPH + H+ <=> 2,3-Dihydroxytoluene + NADP+ + H2O (EC 1.14.13.7), encoded by TGME49_220360.
Subsystem: Toluene degradation

- Aminofructose 6-phosphate + D-Ribose 5-phosphate <-> Iminoerythrose 4-phosphate + Sedoheptulose 7-phosphate in the inside. Aminofructose 6-phosphate + D-Ribose 5-phosphate <=> Iminoerythrose 4-phosphate + Sedoheptulose 7-phosphate (EC 2.2.1.1), encoded by TGME49_318310.
Subsystem: Biosynthesis of ansamycins

- 1-Carboxybiuret <-> CO2 + Biuret in the inside. 1-Carboxybiuret <=> Biuret + CO2, no gene assigned.
Subsystem: Atrazine degradation

- Oxygen + 4 4-Hydroxylamino-2,6-dinitrotoluene <-> 4 H2O + 2 2,2',6,6'-Tetranitro-4,4'-azoxytoluene in the inside. 4 4-Hydroxylamino-2,6-dinitrotoluene + Oxygen <=> 2 2,2',6,6'-Tetranitro-4,4'-azoxytoluene + 4 H2O, no gene assigned.
Subsystem: Nitrotoluene degradation